bin22.mdl (vicru93/Community-scale-metabolic-modelling-in-AD): Glycine, serine and threonine metabolism
Organism: an organism or community that the file does not name
16 reactions and 24 genes.
The model file names no subsystems; reactions are grouped by the subsystem or pathway that their identifiers have in BiGG, VMH, KEGG or MetaCyc, so a group may be only a fragment of its pathway.

1. L-Homoserine:NAD+ oxidoreductase (rxn01301_c0), EC 1.1.1.3
   NAD + L-Homoserine <=> NADH + H+ + L-Aspartate4-semialdehyde  (cytosol)
   Genes: bin22.fa_assembly.RAST.CDS.1457 and bin22.fa_assembly.RAST.CDS.1457_mRNA

2. L-Homoserine:NADP+ oxidoreductase (rxn01302_c0), EC 1.1.1.3
   NADP + L-Homoserine <=> NADPH + H+ + L-Aspartate4-semialdehyde  (cytosol)
   Genes: bin22.fa_assembly.RAST.CDS.1457 and bin22.fa_assembly.RAST.CDS.1457_mRNA

3. ATP:L-homoserine O-phosphotransferase (rxn01300_c0), EC 2.7.1.39
   ATP + L-Homoserine => ADP + H+ + O-Phospho-L-homoserine  (cytosol)
   Genes: bin22.fa_assembly.RAST.CDS.894_mRNA and bin22.fa_assembly.RAST.CDS.894

4. O-phospho-L-homoserine phosphate-lyase (adding water;L-threonine-forming) (rxn01069_c0), EC 4.2.99.2, 4.2.3.1
   H2O + O-Phospho-L-homoserine => Phosphate + L-Threonine  (cytosol)
   Genes: bin22.fa_assembly.RAST.CDS.2065 and bin22.fa_assembly.RAST.CDS.2065_mRNA

5. L-threonine acetaldehyde-lyase (glycine-forming) (rxn00541_c0), EC 4.1.2.5
   L-Threonine <=> Glycine + Acetaldehyde  (cytosol)
   Genes: bin22.fa_assembly.RAST.CDS.786 and bin22.fa_assembly.RAST.CDS.786_mRNA

6. 5,10-Methylenetetrahydrofolate:glycine hydroxymethyltransferase (rxn00692_c0), EC 2.1.2.1
   H2O + Glycine + 5-10-Methylenetetrahydrofolate <=> L-Serine + Tetrahydrofolate  (cytosol)
   Genes: bin22.fa_assembly.RAST.CDS.1804 and bin22.fa_assembly.RAST.CDS.1804_mRNA

7. L-serine ammonia-lyase (rxn00165_c0), EC 4.3.1.19, 4.3.1.17
   L-Serine => NH3 + Pyruvate  (cytosol)
   Genes: bin22.fa_assembly.RAST.CDS.1260_mRNA and bin22.fa_assembly.RAST.CDS.1261 and bin22.fa_assembly.RAST.CDS.1261_mRNA and bin22.fa_assembly.RAST.CDS.1260

8. glycine:lipoylprotein oxidoreductase (decarboxylating and acceptor-aminomethylating) (rxn06377_c0), EC 1.4.4.2
   Glycine + H+ + Lipoylprotein => CO2 + S-Aminomethyldihydrolipoylprotein  (cytosol)
   Genes: (bin22.fa_assembly.RAST.CDS.511_mRNA and bin22.fa_assembly.RAST.CDS.511) or (bin22.fa_assembly.RAST.CDS.512_mRNA and bin22.fa_assembly.RAST.CDS.512)

9. L-Allothreonine acetaldehyde-lyase (rxn04142_c0), EC 4.1.2.49, 4.1.2.48, 4.1.2.5
   L-Allothreonine <=> Glycine + Acetaldehyde  (cytosol)
   Genes: bin22.fa_assembly.RAST.CDS.786 and bin22.fa_assembly.RAST.CDS.786_mRNA

10. Acetyl-CoA:glycine C-acetyltransferase (rxn00274_c0), EC 2.3.1.29
   Acetyl-CoA + Glycine => CoA + L-2-Amino-acetoacetate  (cytosol)
   Genes: bin22.fa_assembly.RAST.CDS.304 and bin22.fa_assembly.RAST.CDS.304_mRNA

11. L-threonine ammonia-lyase (2-oxobutanoate-forming) (rxn00737_c0), EC 4.3.1.19
   L-Threonine => NH3 + 2-Oxobutyrate  (cytosol)

12. 3-Phospho-D-glycerate:NAD+ 2-oxidoreductase (rxn01101_c0), EC 1.1.1.95
   NAD + 3-Phosphoglycerate <=> NADH + H+ + 3-Phosphonooxypyruvate  (cytosol)
   Genes: bin22.fa_assembly.RAST.CDS.1655_mRNA and bin22.fa_assembly.RAST.CDS.1655

13. choline dehydrogenase (rxn10770_c0), EC 1.1.1.1
   NAD + Choline <=> NADH + H+ + Betaine aldehyde  (cytosol)
   Genes: bin22.fa_assembly.RAST.CDS.1644 and bin22.fa_assembly.RAST.CDS.1644_mRNA

14. ATP:L-aspartate 4-phosphotransferase (rxn00337_c0), EC 2.7.2.4
   ATP + L-Aspartate => 4-Phospho-L-aspartate + ADP  (cytosol)

15. L-Aspartate-4-semialdehyde:NADP+ oxidoreductase (phosphorylating) (rxn01643_c0), EC 1.2.1.11
   NADPH + H+ + 4-Phospho-L-aspartate => NADP + Phosphate + L-Aspartate4-semialdehyde  (cytosol)

16. L-serine hydro-lyase (adding hydrogen sulfide, L-cysteine-forming) (rxn05909_c0), EC 4.2.1.22
   H2O + L-Cysteine => L-Serine + H+ + H2S  (cytosol)

Genes: bin22.fa_assembly.RAST.CDS.1260_mRNA, bin22.fa_assembly.RAST.CDS.1261, bin22.fa_assembly.RAST.CDS.1261_mRNA, bin22.fa_assembly.RAST.CDS.1260, bin22.fa_assembly.RAST.CDS.1804, bin22.fa_assembly.RAST.CDS.1804_mRNA, bin22.fa_assembly.RAST.CDS.1457, bin22.fa_assembly.RAST.CDS.1457_mRNA, bin22.fa_assembly.RAST.CDS.894_mRNA, bin22.fa_assembly.RAST.CDS.894, bin22.fa_assembly.RAST.CDS.2065, bin22.fa_assembly.RAST.CDS.2065_mRNA, bin22.fa_assembly.RAST.CDS.511_mRNA, bin22.fa_assembly.RAST.CDS.511, bin22.fa_assembly.RAST.CDS.512_mRNA, bin22.fa_assembly.RAST.CDS.512, bin22.fa_assembly.RAST.CDS.1655_mRNA, bin22.fa_assembly.RAST.CDS.1655, bin22.fa_assembly.RAST.CDS.786, bin22.fa_assembly.RAST.CDS.786_mRNA, bin22.fa_assembly.RAST.CDS.1644, bin22.fa_assembly.RAST.CDS.1644_mRNA, bin22.fa_assembly.RAST.CDS.304, bin22.fa_assembly.RAST.CDS.304_mRNA